One subsystem of Lactobacillus reuteri strain 609d (Tjmoutinho/Lactobacillus), a genome-scale metabolic model of Limosilactobacillus reuteri: 12 reactions and 15 genes.
The model file names no subsystems; reactions are grouped by the subsystem or pathway that their identifiers have in BiGG, VMH, KEGG or MetaCyc, so a group may be only a fragment of its pathway.

1. CDP-3,6-dideoxy-D-glucose 2-epimerase, EC 5.1.3.10
   CDPparatose <=> CDPtyvelose  (cytosol)
   Genes: 1598_._319_._peg_._1358 or 1598_._319_._peg_._420

2. N-Acetyl-D-glucosamine 1-phosphate 1,6-phosphomutase, EC 5.4.2.3
   N-Acetyl-D-glucosamine 6-phosphate <=> N-Acetyl-D-glucosamine1-phosphate  (cytosol)
   Genes: 1598_._319_._peg_._1138 or 1598_._319_._peg_._1139 or 1598_._319_._peg_._1706 or 1598_._319_._peg_._254

3. UTP:N-acetyl-alpha-D-glucosamine-1-phosphate uridylyltransferase, EC 2.7.7.23
   UTP + N-Acetyl-D-glucosamine1-phosphate <=> PPi + UDP-N-acetylglucosamine  (cytosol)
   Genes: 1598_._319_._peg_._557 and 1598_._319_._peg_._557

4. UDP-N-acetyl-D-glucosamine 2-epimerase, EC 3.2.1.183, 5.1.3.14
   H2O + UDP-N-acetylglucosamine => UDP + N-Acetyl-D-mannosamine  (cytosol)
   Genes: 1598_._319_._peg_._1358 or 1598_._319_._peg_._420

5. UDP-N-acetyl-D-glucosamine 4-epimerase, EC 5.1.3.2, 5.1.3.7
   UDP-N-acetylglucosamine <=> UDP-N-acetyl-D-galactosamine  (cytosol)
   Genes: 1598_._319_._peg_._1331

6. UDP-N-acetyl-D-glucosamine 2-epimerase, EC 5.1.3.14
   UDP-N-acetylglucosamine <=> UDP-N-acetyl-D-mannosamine  (cytosol)
   Genes: 1598_._319_._peg_._1358 or 1598_._319_._peg_._420

7. Phosphoenolpyruvate:UDP-N-acetyl-D-glucosamine 1-carboxyvinyl-transferase, EC 2.5.1.7
   UDP-N-acetylglucosamine + Phosphoenolpyruvate <=> Phosphate + UDP-N-acetylglucosamine enolpyruvate  (cytosol)
   Genes: 1598_._319_._peg_._1188 or 1598_._319_._peg_._566

8. UDP-N-acetylmuramate:NADP+ oxidoreductase, EC 1.1.1.158, 1.3.1.98
   NADP + UDP-MurNAc <=> NADPH + H+ + UDP-N-acetylglucosamine enolpyruvate  (cytosol)
   Genes: 1598_._319_._peg_._1258

9. Acetyl-CoA:D-glucosamine-1-phosphate N-acetyltransferase, EC 2.3.1.157
   Acetyl-CoA + D-Glucosamine1-phosphate => CoA + H+ + N-Acetyl-D-glucosamine1-phosphate  (cytosol)
   Genes: 1598_._319_._peg_._557 and 1598_._319_._peg_._557

10. ATP:D-galacturonate 1-phosphotransferase, EC 2.7.1.44
   ATP + D-Galacturonate <=> ADP + H+ + D-Galacturonate 1-phosphate  (cytosol)
   Genes: 1598_._319_._peg_._1791

11. D-Glucosamine 1-phosphate 1,6-phosphomutase, EC 5.4.2.10
   D-Glucosamine1-phosphate <=> D-Glucosamine phosphate  (cytosol)
   Genes: 1598_._319_._peg_._1252 or 1598_._319_._peg_._1288

12. D-glucosamine-6-phosphate aminohydrolase (ketol isomerizing), EC 3.5.99.6
   H2O + D-Glucosamine phosphate => NH3 + D-fructose-6-phosphate  (cytosol)
   Genes: 1598_._319_._peg_._1936

Subsystem: Amino sugar and nucleotide sugar metabolism